One subsystem of SB2B_base (Unsaif/metabolic_modelling_advancements), a genome-scale metabolic model of an organism or community that the file does not name: 14 reactions and 15 genes.
The model file names no subsystems; reactions are grouped by the subsystem or pathway that their identifiers have in BiGG, VMH, KEGG or MetaCyc, so a group may be only a fragment of its pathway.

1. Phosphoribosylpyrophosphate synthetase, EC 2.7.6.1
   ATP + Alpha-D-Ribose 5-phosphate <-> AMP + H+ + 5-Phospho-alpha-D-ribose 1-diphosphate  (cytosol)
   Genes: WP_011760679.1

2. ATP phosphoribosyltransferase, EC 2.4.2.17
   ATP + 5-Phospho-alpha-D-ribose 1-diphosphate -> Diphosphate + 1-(5-Phosphoribosyl)-ATP  (cytosol)
   Genes: WP_011760054.1

3. Phosphoribosyl-ATP pyrophosphatase, EC 3.6.1.31
   H2O + 1-(5-Phosphoribosyl)-ATP -> H+ + Diphosphate + 1-(5-Phosphoribosyl)-AMP  (cytosol)
   Genes: WP_011760061.1

4. Phosphoribosyl-AMP cyclohydrolase, EC 3.5.4.19
   H2O + 1-(5-Phosphoribosyl)-AMP -> 1-(5-Phosphoribosyl)-5-[(5-phosphoribosylamino)methylideneamino]imidazole-4-carboxamide  (cytosol)
   Genes: WP_011760061.1

5. 1-(5-phosphoribosyl)-5-[(5-phosphoribosylamino)methylideneamino)imidazole-4-carboxamide isomerase, EC 5.3.1.16
   1-(5-Phosphoribosyl)-5-[(5-phosphoribosylamino)methylideneamino]imidazole-4-carboxamide <-> 5-[(5-phospho-1-deoxyribulos-1-ylamino)methylideneamino]-1-(5-phosphoribosyl)imidazole-4-carboxamide  (cytosol)
   Genes: WP_011760059.1

6. Imidazole-glycerol-3-phosphate synthase, EC 4.1.3.-
   L-Glutamine + 5-[(5-phospho-1-deoxyribulos-1-ylamino)methylideneamino]-1-(5-phosphoribosyl)imidazole-4-carboxamide -> 5-Amino-1-(5-Phospho-D-ribosyl)imidazole-4-carboxamide + D-erythro-1-(Imidazol-4-yl)glycerol 3-phosphate + L-Glutamate + H+  (cytosol)
   Genes: WP_011760058.1 and WP_011760060.1

7. Imidazoleglycerol-phosphate dehydratase, EC 4.2.1.19
   D-erythro-1-(Imidazol-4-yl)glycerol 3-phosphate -> H2O + 3-(Imidazol-4-yl)-2-oxopropyl phosphate  (cytosol)
   Genes: WP_011760057.1

8. Histidinol-phosphate transaminase, EC 2.6.1.9
   L-Glutamate + 3-(Imidazol-4-yl)-2-oxopropyl phosphate -> 2-Oxoglutarate + L-Histidinol phosphate  (cytosol)
   Genes: WP_011760056.1

9. Histidinol-phosphatase, EC 3.1.3.15
   H2O + L-Histidinol phosphate -> L-Histidinol + Phosphate  (cytosol)
   Genes: WP_011760057.1

10. Histidinol dehydrogenase, EC 1.1.1.23
   H2O + L-Histidinol + 2 Nicotinamide adenine dinucleotide -> 3 H+ + L-Histidine + 2 Nicotinamide adenine dinucleotide - reduced  (cytosol)
   Genes: WP_011760055.1

11. Histidase r, EC 4.3.1.3
   L-Histidine -> Ammonium + Urocanate  (cytosol)
   Genes: WP_011759746.1 or WP_011761492.1

12. Urocanase, EC 4.2.1.49
   H2O + Urocanate -> 4-Imidazolone-5-propanoate  (cytosol)
   Genes: WP_011759747.1

13. Imidazolonepropionase, EC 3.5.2.7
   H2O + 4-Imidazolone-5-propanoate -> H+ + N-Formimidoyl-L-glutamate  (cytosol)
   Genes: WP_011758203.1 or WP_011758210.1

14. Formimidoylglutamase, EC 3.5.3.8
   H+ + H2O + N-Formimidoyl-L-glutamate -> L-Glutamate + Formamide  (cytosol)
   Genes: WP_011761308.1

Genes: WP_011760054.1, WP_011761308.1, WP_011759746.1, WP_011761492.1, WP_011760055.1, WP_011760057.1, WP_011760056.1, WP_011760058.1, WP_011760060.1, WP_011758203.1, WP_011758210.1, WP_011760061.1, WP_011760059.1, WP_011760679.1, WP_011759747.1

Subsystem: Histidine metabolism